AGORA2 Bacteroides finegoldii DSM 17565: Vitamin B12 metabolism
Organism: Bacteroides finegoldii DSM 17565
3 reactions and 2 genes.

- ATP + Cobinamide + H+ <-> Adenosyl cobinamide + triphosphate(5-) in the cytosol. Cobinamide adenyltransferase (EC 2.5.1.17), encoded by 483215.6.peg.2919.
- ATP + Cob(I)alamin + H+ <-> Adenosylcobalamin + triphosphate(5-) in the cytosol. cob(I)alamin adenosyltransferase (EC 2.5.1.17), encoded by 483215.6.peg.2919.
- ATP + Cob(I)yrinate a,c diamide + H+ -> Adenosyl cobyrinate diamide + triphosphate(5-) in the cytosol. cob(I)yrinic acid a,c-diamide adenosyltransferase (EC 2.5.1.17), encoded by 483215.6.2919_31.peg.